One subsystem of Generated by homology with MetaCyc database (JunGeng/Microbiota-D3), a genome-scale metabolic model of Segatella copri DSM 18205: 5 reactions and 5 genes.

- hydrogencarbonate + H+ ⇌ CO2 + H2O in the system. carbonic anhydrase;carbonate dehydratase;beta-carbonic anhydrase (EC 4.2.1.1), encoded by LK433_RS07270 [WP_040553038.1]. PMID 2433278.
- 2-oxoglutarate + L-alanine ⇌ L-glutamate + pyruvate in the system. alanine aminotransferase;alanine:2-oxoglutarate aminotransferase;alanine transaminase;glutamatemdashpyruvate aminotransferase;L-alanine:2-oxoglutarate aminotransferase (EC 2.6.1.2), encoded by LK433_RS11350 [WP_006846964.1].
- 2-oxoglutarate + L-aspartate ⇌ L-glutamate + oxaloacetate in the system. aspartate aminotransferase;aspartate transaminase (EC 2.6.1.1), encoded by LK433_RS00020 [WP_006849146.1].
- ATP + oxaloacetate → ADP + CO2 + phosphoenolpyruvate in the system. phosphoenolpyruvate carboxykinase (ATP) (EC 4.1.1.49), encoded by pckA [WP_006848106.1].
- (S)-malate + NADP+ → CO2 + NADPH + pyruvate in the system. malate dehydrogenase (oxaloacetate-decarboxylating) (NADP+) (EC 1.1.1.40), encoded by LK433_RS08525 [WP_006848681.1].

Genes: LK433_RS07270, LK433_RS11350, LK433_RS00020, pckA, LK433_RS08525

Subsystem: C4 photosynthetic carbon assimilation cycle, PEPCK type